Glyoxylate and dicarboxylate metabolism in Gardnerella vaginalis
Subsystem of 2702.149 (emmamglass/Gardnerella_Pangenome), a genome-scale metabolic model of Gardnerella vaginalis. It holds 3 reactions and 4 genes.
The model file names no subsystems; reactions are grouped by the subsystem or pathway that their identifiers have in BiGG, VMH, KEGG or MetaCyc, so a group may be only a fragment of its pathway.
Identifiers like cgy:CGLY_10085 are KEGG genes, often of other species, which seem to stand in for this genome's matching genes.

1. Phosphoglycolate Phosphatase, Glyoxysomal, EC 3.1.3.18
   2-Phosphoglycolate + H2O → Glycolate + Phosphate  (cytosol)
   Genes: cgy:CGLY_10085 or gvh:HMPREF9231_0751

2. Formyltetrahydrofolate Hydrolase, EC 3.5.1.10
   H2O + 10-Formyltetrahydrofolate ⇌ Formate + H+ + Tetrahydrofolate  (cytosol)
   Genes: hae:halTADL_3051

3. 1,2-Ethanediol:Nad+ Oxidoreductase, EC 1.1.1.77
   1,2-Ethanediol + NAD ⇌ NADH + H+ + Glycolaldehyde  (cytosol)
   Genes: gvh:HMPREF9231_0868